One subsystem of AGORA2 Helicobacter pylori HP250BFiii, a genome-scale metabolic model of Helicobacter pylori HP250BFiii, version 2.01: 57 reactions and 27 genes.
Reactions are grouped by the subsystem they have in other AGORA2 strains.

- 2,3-cyclic UMP(1-) + H2O → 3-UMP(2-) + H+ in the cytoplasm. 2,3-Cyclic UMP 3-nucleotidohydrolase (EC 3.1.4.16), encoded by HMPREF1445_RS05815.
- 2,3-Cyclic CMP + H2O → 3-cmp + H+ in the cytoplasm. 2,3-Cyclic CMP 3-nucleotidohydrolase (EC 3.1.4.16), encoded by HMPREF1445_RS05815.
- 2,3-Cyclic AMP + H2O → 3-AMP(2-) + H+ in the cytoplasm. 2,3-Cyclic AMP 3-nucleotidohydrolase (EC 3.1.4.16), encoded by HMPREF1445_RS05815.
- 2,3-Cyclic GMP + H2O → 3-GMP + H+ in the cytoplasm. 2,3-Cyclic GMP 3-nucleotidohydrolase (EC 3.1.4.16), encoded by HMPREF1445_RS05815.
- AMP + ATP ⇌ 2 ADP in the cytoplasm. Adenylate Kinase (EC 2.7.4.3), encoded by 1159073.3.718_17.peg.
- AMP + triphosphate(5-) ⇌ ADP + Diphosphate in the cytoplasm. adenylate kinase (Inorganic triphosphate) (EC 2.7.4.3), encoded by WP_000811254.1 or HMPREF1445_RS08255.
- AMP + GTP ⇌ ADP + GDP in the cytoplasm. Adentylate Kinase (GTP) (EC 2.7.4.10, 2.7.4.4), encoded by 1159073.3.718_17.peg.
- H2O + adenosine 3,5-bismonophosphate(4-) → AMP + phosphate in the cytoplasm. 3, 5-Bisphosphate Nucleotidase (EC 3.1.3.7, 3.1.3.97), no gene assigned.
- ATP + CMP ⇌ ADP + CDP in the cytoplasm. Cytidylate Kinase (CMP) (EC 2.7.4.14, 2.7.4.25), no gene assigned.
- AMP + CTP ⇌ ADP + CDP in the cytoplasm. adenylate kinase (CTP), encoded by 1159073.3.718_17.peg.
- ATP + CDP ⇌ ADP + CTP in the cytoplasm. Nucleoside-Diphosphate Kinase (ATP:CDP) (EC 2.7.4.6), encoded by HMPREF1445_RS05050 or WP_000813752.1.
- CTP + H2O + H+ → Ammonium + UTP in the cytoplasm. dCTP deaminase (EC 3.5.4.13), encoded by HMPREF1445_RS03090 or WP_000523105.1.
- ATP + Ammonium + UTP → ADP + CTP + 2 H+ + phosphate in the cytoplasm. CTP Synthase (NH3) (EC 6.3.4.2), encoded by HMPREF1445_RS03660.
- ATP + UDP ⇌ ADP + UTP in the cytoplasm. Nucleoside-Diphosphate Kinase (ATP:UDP) (EC 2.7.4.6), encoded by 1159073.3.128_16.peg.
- AMP + UTP ⇌ ADP + UDP in the cytoplasm. Uridine triphosphate:AMP phosphotransferase (EC 2.7.4.10), encoded by 1159073.3.718_17.peg.
- CDP + Reduced thioredoxin → dCDP + H2O + Oxidized thioredoxin in the cytoplasm. Ribonucleoside-Diphosphate Reductase (CDP) (EC 1.17.4.1), encoded by HMPREF1445_RS03050 or HMPREF1445_RS06530.
- AMP + dCTP ⇌ ADP + dCDP in the cytoplasm. adenylate kinase (dCTP), encoded by 1159073.3.718_17.peg.
- ATP + dCDP ⇌ ADP + dCTP in the cytoplasm. Nucleoside-Diphosphate Kinase (ATP:dCDP) (EC 2.7.4.6), encoded by HMPREF1445_RS05050 or WP_000813752.1.
- dCTP + H2O + H+ → dUTP + Ammonium in the cytoplasm. dCTP deaminase (EC 3.5.4.13), encoded by HMPREF1445_RS03090 or WP_000523105.1.
- AMP + dUTP ⇌ ADP + dUDP in the cytoplasm. adenylate kinase (dUTP), encoded by 1159073.3.718_17.peg.
- ATP + dUDP ⇌ ADP + dUTP in the cytoplasm. Nucleoside-Diphosphate Kinase (ATP:dUDP) (EC 2.7.4.6), encoded by HMPREF1445_RS05050 or WP_000813752.1.
- ATP + dUMP ⇌ ADP + dUDP in the cytoplasm. ATP:dUMP Phosphotransferase (EC 3.2.1.18), encoded by WP_001058030.1 or HMPREF1445_RS03770 or WP_001950138.1.
- ATP + dGMP ⇌ ADP + dGDP in the cytoplasm. Deoxyguanylate Kinase (dGMP:ATP) (EC 2.7.4.12, 2.7.4.13, 2.7.4.8), encoded by HMPREF1445_RS03770 or WP_001058030.1 or WP_001058030.1 or HMPREF1445_RS03770.
- AMP + dGTP ⇌ ADP + dGDP in the cytoplasm. adenylate kinase (dGTP), encoded by 1159073.3.718_17.peg.
- ATP + dGDP ⇌ ADP + dGTP in the cytoplasm. Nucleoside-Diphosphate Kinase (ATP:dGDP) (EC 2.7.4.6), encoded by HMPREF1445_RS05050 or WP_000813752.1.
- Deoxyuridine + phosphate ⇌ 2-Deoxy-D-ribose 1-phosphate + uracil in the cytoplasm. Deoxyuridine Phosphorylase (EC 2.4.2.1, 2.4.2.2, 2.4.2.3, 2.4.2.4), encoded by HMPREF1445_RS02805 or WP_001949649.1.
- ATP + GDP ⇌ ADP + GTP in the cytoplasm. Nucleoside-Diphosphate Kinase (ATP:GDP) (EC 2.7.4.6), encoded by HMPREF1445_RS05050 or WP_000813752.1.
- ATP + dIDP ⇌ ADP + dITP(4-) in the cytoplasm. Nucleoside-Diphosphate Kinase (ATP:DIDP) (EC 2.7.4.6), encoded by WP_000813752.1.
- ATP + IDP(3-) ⇌ ADP + ITP(3-) in the cytoplasm. Nucleoside-Diphosphate Kinase (ATP:IDP) (EC 2.7.4.6), encoded by HMPREF1445_RS05050 or WP_000813752.1.
- ATP + Nucleoside phosphate ⇌ ADP + Nucleoside diphosphate in the cytoplasm. ATP:nucleoside-phosphate phosphotransferase, encoded by WP_001058030.1 or HMPREF1445_RS03770.
- dAMP(2-) + H2O → 2-deoxyadenosine + phosphate in the cytoplasm. 5-Nucleotidase (dAMP) (EC 3.1.3.5, 3.1.3.89), encoded by WP_001950188.1.
- AMP + H2O → Adenosine + phosphate in the cytoplasm. 5-Nucleotidase (AMP) (EC 3.1.3.5), encoded by WP_001950188.1.
- Adenosine + ATP → ADP + AMP + H+ in the cytoplasm. Adenosine Kinase (EC 2.7.1.20, 2.7.1.74), encoded by HMPREF1445_RS09435 or WP_001949836.1.
- Adenosine + phosphate ⇌ Adenine + alpha-D-Ribose 1-phosphate in the cytoplasm. Purine-Nucleoside Phosphorylase (Adenosine) (EC 2.4.2.1), encoded by HMPREF1445_RS02805 or WP_001949649.1.
- phosphate + xanthosine ⇌ alpha-D-Ribose 1-phosphate + Xanthine in the cytoplasm. Purine-Nucleoside Phosphorylase (Xanthosine) (EC 2.4.2.-, 2.4.2.1), encoded by HMPREF1445_RS02805 or WP_001949649.1.
- dGMP + H2O → Deoxyguanosine + phosphate in the cytoplasm. 5-Nucleotidase (dGMP) (EC 3.1.3.5, 3.1.3.89), encoded by WP_001950188.1.
- H2O + Guanosine 3,5-bis(diphosphate) → GDP + Diphosphate in the cytoplasm. guanosine-3,5-bis(diphosphate) 3-diphosphatase (EC 3.1.7.2), encoded by HMPREF1445_RS09150.
- ADP + Reduced thioredoxin → dADP + H2O + Oxidized thioredoxin in the cytoplasm. Ribonucleoside-Diphosphate Reductase (ADP) (EC 1.17.4.1), encoded by HMPREF1445_RS03050 or HMPREF1445_RS06530.
- AMP + dATP ⇌ ADP + dADP in the cytoplasm. adenylate kinase (dATP), encoded by 1159073.3.718_17.peg.
- dATP + GMP ⇌ dADP + GDP in the cytoplasm. guanylate kinase (GMPdATP) (EC 2.7.4.8), encoded by HMPREF1445_RS03770 or WP_001058030.1.
- ATP + dADP ⇌ ADP + dATP in the cytoplasm. Nucleoside-Diphosphate Kinase (ATP:dADP) (EC 2.7.4.6), encoded by HMPREF1445_RS05050 or WP_000813752.1.
- ATP + dAMP(2-) ⇌ ADP + dADP in the cytoplasm. ATP:AMP Phosphotransferase Ec:2.7.4.11, encoded by HMPREF1445_RS08255 or WP_000811254.1.
- GDP + Reduced thioredoxin → dGDP + H2O + Oxidized thioredoxin in the cytoplasm. Ribonucleoside-Diphosphate Reductase (GDP) (EC 1.17.4.1), encoded by HMPREF1445_RS03050 or HMPREF1445_RS06530.
- Reduced thioredoxin + UDP → dUDP + H2O + Oxidized thioredoxin in the cytoplasm. Ribonucleoside-Diphosphate Reductase (UDP) (EC 1.17.4.1), encoded by HMPREF1445_RS03050 or HMPREF1445_RS06530.
- ATP + H+ + sulfate → 5-adenylyl sulfate(2-) + Diphosphate in the cytoplasm. Sulfate Adenylyltransferase (EC 2.7.7.4), encoded by 1159073.3.929_11.peg.
- dUMP + 5,10-Methylenetetrahydrofolate → 7,8-Dihydrofolate + dTMP in the cytoplasm. Thymidylate Synthase (EC 2.1.1.45), no gene assigned.
- ATP + dTMP → ADP + dTDP in the cytoplasm. DTMP Kinase (EC 2.7.4.12, 2.7.4.13, 2.7.4.9), encoded by HMPREF1445_RS07770 or WP_001950138.1.
- AMP + dTTP ⇌ ADP + dTDP in the cytoplasm. adenylate kinase (dTTP), encoded by 1159073.3.718_17.peg.
- ATP + dTDP ⇌ ADP + dTTP in the cytoplasm. Nucleoside-Diphosphate Kinase (ATP:dTDP) (EC 2.7.4.6), encoded by HMPREF1445_RS05050 or WP_000813752.1.
- ATP + UMP ⇌ ADP + UDP in the cytoplasm. UMP Kinase (EC 2.7.4.14, 2.7.4.22, 2.7.4.4), encoded by WP_000811254.1 or HMPREF1445_RS08255 or WP_001058030.1 or HMPREF1445_RS03770.
- L-aspartate + GTP + IMP → N6-(1,2-Dicarboxyethyl)-AMP + GDP + 2 H+ + phosphate in the cytoplasm. Adenylosuccinate Synthase (EC 6.3.4.4), encoded by 1159073.3.1353.peg.
- ATP + GMP ⇌ ADP + GDP in the cytoplasm. Guanylate Kinase (GMP:ATP) (EC 2.7.4.8), encoded by HMPREF1445_RS03770 or WP_001058030.1 or WP_001058030.1 or HMPREF1445_RS03770.
- GMP + 2 H+ + NADPH → IMP + NADP+ + Ammonium in the cytoplasm. GMP Reductase (EC 1.7.1.7), encoded by 1159073.3.973.peg.
- H2O + IMP + NAD+ → H+ + NADH + Xanthosine 5-phosphate in the cytoplasm. IMP Dehydrogenase (EC 1.1.1.205), encoded by 1159073.3.309_19.peg.
- ATP + L-glutamine + H2O + Xanthosine 5-phosphate → AMP + L-glutamate + GMP + 2 H+ + Diphosphate in the cytoplasm. GMP Synthase (EC 6.3.5.2), encoded by 1159073.3.946_17.peg.
- GMP + H2O → Guanosine + phosphate in the cytoplasm. 5-Nucleotidase (GMP) (EC 3.1.3.5), encoded by WP_001950188.1.
- H2O + Xanthosine 5-phosphate → phosphate + xanthosine in the cytoplasm. 5-Nucleotidase (XMP) (EC 3.1.3.5), encoded by WP_001950188.1.

Genes: HMPREF1445_RS05815, 1159073.3.718_17.peg, WP_000811254.1, HMPREF1445_RS08255, HMPREF1445_RS09435, WP_001949836.1, 1159073.3.1353.peg, HMPREF1445_RS03660, HMPREF1445_RS03090, WP_000523105.1, HMPREF1445_RS03770, WP_001058030.1, HMPREF1445_RS07770, WP_001950138.1, HMPREF1445_RS02805, WP_001949649.1, 1159073.3.973.peg, 1159073.3.946_17.peg, 1159073.3.309_19.peg, HMPREF1445_RS05050, WP_000813752.1, 1159073.3.128_16.peg, WP_001950188.1, HMPREF1445_RS09150, HMPREF1445_RS03050, HMPREF1445_RS06530, 1159073.3.929_11.peg

Subsystem: Nucleotide interconversion